One subsystem of Shigella_dysenteriae_M131649_SEED_model (yw595/SEED), a genome-scale metabolic model of Shigella dysenteriae M131649: 3 reactions and 4 genes.

- Acetyl-CoA + Maltose -> CoA + Acetyl-maltose in the cytosol. Acetyl-CoA:maltose O-acetyltransferase (EC 2.3.1.79), encoded by peg.1173.
- H2O + maltose-6-phosphate <-> D-Glucose + D-glucose-6-phosphate in the cytosol. Maltose-6'-phosphate 6-phosphoglucohydrolase (EC 3.2.1.122), encoded by peg.2579.
- H2O + Maltose <-> 2 D-Glucose in the cytosol. alpha-D-Glucoside glucohydrolase (EC 3.2.1.20), encoded by (peg.646) or (peg.700).

Genes: peg.1173, peg.2579, peg.646, peg.700

Subsystem: Maltose and Maltodextrin Utilization